Two-component system - Patiriisocius sp. Uisw_017
KEGG pathway pati02020
Organism: Patiriisocius sp. Uisw_017 (Prokaryotes > Bacteria > Bacteroidota > Patiriisocius)
Genes are placed on KEGG's reference pathway by orthology. The organism may not use every step.
Only part of this genome's gene assignments is listed here.
Class: Environmental Information Processing > Signal transduction

[Genes]
* rpoN (ABXT67_06750): RNA polymerase sigma-54 factor [K03092]
